Degradation of aromatic compounds - Escherichia coli O104:H4 2009EL-2050 (EAEC)
KEGG pathway esm01220
Organism: Escherichia coli O104:H4 2009EL-2050 (EAEC) (Prokaryotes > Bacteria > Enterobacteria > Escherichia)
Derived from the reference map by orthology, which does not show that the pathway is active here.
Class: Pathway map

[Trans-cinnamate degradation, trans-cinnamate => acetyl-CoA (module M00545, complete in this genome)]
1) trans-Cinnamate => cis-3-(3-Carboxyethenyl)-3,5-cyclohexadiene-1,2-diol. trans-Cinnamate + Oxygen + NADH + H+ <=> cis-3-(3-Carboxyethenyl)-3,5-cyclohexadiene-1,2-diol + NAD+ (R06783, EC 1.14.12.19). Catalysed by 3-phenylpropionate/trans-cinnamate dioxygenase ferredoxin reductase component: O3M_06750; 3-phenylpropionate/trans-cinnamate dioxygenase subunit alpha: O3M_06770; 3-phenylpropionate/trans-cinnamate dioxygenase subunit beta: O3M_06765; 3-phenylpropionate/trans-cinnamate dioxygenase ferredoxin component: O3M_06760.
2) cis-3-(3-Carboxyethenyl)-3,5-cyclohexadiene-1,2-diol => trans-2,3-Dihydroxycinnamate. cis-3-(3-Carboxyethenyl)-3,5-cyclohexadiene-1,2-diol + NAD+ <=> trans-2,3-Dihydroxycinnamate + NADH + H+ (R06785, EC 1.3.1.87). Catalysed by 2,3-dihydroxy-2,3-dihydrophenylpropionate dehydrogenase: O3M_06755.
3) From the substrate of step 1: trans-Cinnamate => trans-3-Hydroxycinnamate. Reaction R06781. No gene is listed for this step.
4) trans-3-Hydroxycinnamate => trans-2,3-Dihydroxycinnamate. trans-3-Hydroxycinnamate + Oxygen + NADH + H+ <=> trans-2,3-Dihydroxycinnamate + H2O + NAD+ (R06787, EC 1.14.13.127). Catalysed by 3-(3-hydroxy-phenyl)propionate hydroxylase: mhpA (O3M_19725).
5) trans-2,3-Dihydroxycinnamate => 2-Hydroxy-6-ketononatrienedioate. trans-2,3-Dihydroxycinnamate + Oxygen <=> 2-Hydroxy-6-ketononatrienedioate (R06788, EC 1.13.11.16). Catalysed by 2,3-dihydroxyphenylpropionate 1,2-dioxygenase: mhpB (O3M_19720).
6) 2-Hydroxy-6-ketononatrienedioate => 2-Hydroxy-2,4-pentadienoate. 2-Hydroxy-6-ketononatrienedioate + H2O <=> 2-Hydroxy-2,4-pentadienoate + Fumarate (R06789, EC 3.7.1.14). Catalysed by 2-hydroxy-6-oxonona-2,4-dienedioate hydrolase: O3M_19715.
7) 2-Hydroxy-2,4-pentadienoate => 4-Hydroxy-2-oxopentanoate. 2-Hydroxy-2,4-pentadienoate + H2O <=> 4-Hydroxy-2-oxopentanoate (R02601, EC 4.2.1.80). Catalysed by 2-keto-4-pentenoate hydratase: mhpD (O3M_19710).
8) 4-Hydroxy-2-oxopentanoate => Acetaldehyde. Acetaldehyde + Pyruvate <=> 4-Hydroxy-2-oxopentanoate (R00750, EC 4.1.3.39). Catalysed by 4-hydroxy 2-oxovalerate aldolase: O3M_19700.
9) Acetaldehyde => Acetyl-CoA. Acetaldehyde + CoA + NAD+ <=> Acetyl-CoA + NADH + H+ (R00228, EC 1.2.1.10). Catalysed by acetaldehyde dehydrogenase / alcohol dehydrogenase: O3M_14420; acetaldehyde dehydrogenase: O3M_19705.

[Further reactions]
  2-Hydroxymuconate <=> gamma-Oxalocrotonate (R03966, EC 5.3.2.6). Catalysed by 4-oxalocrotonate tautomerase: O3M_13155.
  2-Hydroxy-5-methyl-cis,cis-muconate <=> 2-Oxo-5-methyl-cis-muconate (R05389, EC 5.3.2.6). Catalysed by 4-oxalocrotonate tautomerase: O3M_13155.
  Succinate + 2-Hydroxy-2,4-pentadienoate => 2-Hydroxy-6-oxonona-2,4-diene-1,9-dioate. 2-Hydroxy-2,4-pentadienoate + Succinate <=> 2-Hydroxy-6-oxonona-2,4-diene-1,9-dioate + H2O (R02603, EC 3.7.1.14). Catalysed by 2-hydroxy-6-oxonona-2,4-dienedioate hydrolase: O3M_19715.
  Phenol => 4-Hydroxybenzoate. 4-Hydroxybenzoate <=> Phenol + CO2 (R01238, EC 4.1.1.61). Catalysed by vanillate/4-hydroxybenzoate decarboxylase subunit C: O3M_05885; flavin prenyltransferase: O3M_05880, O3M_07890; vanillate/4-hydroxybenzoate decarboxylase subunit D: O3M_05890.
  3-(3-Hydroxyphenyl)propanoic acid => 3-(2,3-Dihydroxyphenyl)propanoate. 3-(3-Hydroxyphenyl)propanoic acid + Oxygen + NADH + H+ <=> 3-(2,3-Dihydroxyphenyl)propanoate + H2O + NAD+ (R06786, EC 1.14.13.127). Catalysed by 3-(3-hydroxy-phenyl)propionate hydroxylase: mhpA.
  3-(2,3-Dihydroxyphenyl)propanoate => 2-Hydroxy-6-oxonona-2,4-diene-1,9-dioate. 3-(2,3-Dihydroxyphenyl)propanoate + Oxygen <=> 2-Hydroxy-6-oxonona-2,4-diene-1,9-dioate (R04376, EC 1.13.11.16). Catalysed by 2,3-dihydroxyphenylpropionate 1,2-dioxygenase: mhpB.
  Phenylpropanoate => cis-3-(Carboxy-ethyl)-3,5-cyclo-hexadiene-1,2-diol. Phenylpropanoate + Oxygen + NADH + H+ <=> cis-3-(Carboxy-ethyl)-3,5-cyclo-hexadiene-1,2-diol + NAD+ (R06782, EC 1.14.12.19). Catalysed by 3-phenylpropionate/trans-cinnamate dioxygenase ferredoxin reductase component: O3M_06750; 3-phenylpropionate/trans-cinnamate dioxygenase subunit alpha: O3M_06770; 3-phenylpropionate/trans-cinnamate dioxygenase subunit beta: O3M_06765; 3-phenylpropionate/trans-cinnamate dioxygenase ferredoxin component: O3M_06760.
  cis-3-(Carboxy-ethyl)-3,5-cyclo-hexadiene-1,2-diol => 3-(2,3-Dihydroxyphenyl)propanoate. cis-3-(Carboxy-ethyl)-3,5-cyclo-hexadiene-1,2-diol + NAD+ <=> 3-(2,3-Dihydroxyphenyl)propanoate + NADH + H+ (R06784, EC 1.3.1.87). Catalysed by 2,3-dihydroxy-2,3-dihydrophenylpropionate dehydrogenase: O3M_06755.
  1-Hydroxymethylnaphthalene => 1-Naphthaldehyde. 1-Hydroxymethylnaphthalene + NAD+ <=> 1-Naphthaldehyde + NADH + H+ (R06917, EC 1.1.1.1). Catalysed by S-(hydroxymethyl)glutathione dehydrogenase / alcohol dehydrogenase: O3M_19680; acetaldehyde dehydrogenase / alcohol dehydrogenase: O3M_14420; alcohol dehydrogenase, propanol-preferring: O3M_13070; alcohol dehydrogenase: O3M_00930.
  (2-Naphthyl)methanol => 2-Naphthaldehyde. (2-Naphthyl)methanol + NAD+ <=> 2-Naphthaldehyde + NADH + H+ (R06927, EC 1.1.1.1). Catalysed by S-(hydroxymethyl)glutathione dehydrogenase / alcohol dehydrogenase: O3M_19680; acetaldehyde dehydrogenase / alcohol dehydrogenase: O3M_14420; alcohol dehydrogenase, propanol-preferring: O3M_13070; alcohol dehydrogenase: O3M_00930.

[Modules complete in this genome]
  Trans-cinnamate degradation, trans-cinnamate => acetyl-CoA (M00545)
